One subsystem of AGORA2 Escherichia coli P0305260 15, a genome-scale metabolic model of Escherichia coli P0305260 15, version 2.01: 17 reactions and 25 genes.

- Formate + NAD+ => CO2 + NADH in the cytosol. Formate Dehydrogenase (EC 1.2.1.2), encoded by ECP030526015_RS08060 or (ECP030526015_RS08045 or ECP030526015_RS08050) or ECP030526015_RS08055 or ECP030526015_RS08250 or ECP030526015_RS21160 or ECP030526015_RS21150 or ECP030526015_RS21155 or ECP030526015_RS21170.
- glycolaldehyde + H2O + NAD+ <=> glycolate + 2 H+ + NADH in the cytosol. Glycolaldehyde dehydrogenase (EC 1.2.1.21), encoded by ECP030526015_RS07755.
- glycolate + O2 => glyoxylate + Hydrogen peroxide in the cytosol. Glycolate oxidase (EC 1.1.3.15), encoded by ECP030526015_RS16155 and unknown gene.
- 2 glyoxylate + H+ => 2-Hydroxy-3-oxopropanoate + CO2 in the cytosol. glyoxalate carboligase (EC 4.1.1.47), encoded by ECP030526015_RS03055.
- 3-hydroxypyruvate <=> 2-Hydroxy-3-oxopropanoate in the cytosol. hydroxypyruvate isomerase (EC 5.3.1.22), encoded by ECP030526015_RS14775 or ECP030526015_RS03060.
- 2-Hydroxy-3-oxopropanoate + H+ + NADH => D-glycerate + NAD+ in the cytosol. tartronate semialdehyde reductase irreversible, encoded by ECP030526015_RS03065 or ECP030526015_RS16930.
- 2-Hydroxy-3-oxopropanoate + H+ + NADPH <=> D-glycerate + NADP+ in the cytosol. tartronate semialdehyde reductase, NADP (EC 1.1.1.60), encoded by ECP030526015_RS16930 or ECP030526015_RS03065.
- CoA + H+ + L-malate <=> Acetyl-CoA + glyoxylate + H2O in the cytosol. Glyoxylate synthase, reversible (EC 2.3.3.9), encoded by 1116088.3.3152_45.peg or 1116088.3.4247_44.peg.
- glycolate + Ubiquinone-8 => glyoxylate + Ubiquinol-8 in the cytosol. Glycolate oxidase (EC 1.1.3.15), encoded by ECP030526015_RS16155 and ECP030526015_RS16145 and ECP030526015_RS16150.
- glycolate + Menaquinone 8 => glyoxylate + Menaquinol 8 in the cytosol. Glycolate oxidase (EC 1.1.3.15), encoded by ECP030526015_RS16155 and ECP030526015_RS16145 and ECP030526015_RS16150.
- 2-Demethylmenaquinone 8 + glycolate => 2-Demethylmenaquinol 8 + glyoxylate in the cytosol. Glycolate oxidase (EC 1.1.3.15), encoded by ECP030526015_RS16155 and ECP030526015_RS16145 and ECP030526015_RS16150.
- H+ + (S)-lactaldehyde + NADH <=> (S)-propane-1,2-diol + NAD+ in the cytosol. lacaldehyde reductase (S-propane-1,2-diol forming) (EC 1.1.1.77), encoded by ECP030526015_RS15075.
- 2-phosphonatoglycolate(3-) + H2O => glycolate + phosphate in the cytosol. Phosphoglycolate Phosphatase (EC 3.1.3.18), encoded by ECP030526015_RS18375.
- H+ + L-tartrate => CO2 + D-glycerate in the cytosol. (R,R)-tartrate carboxy-lyase (D-glycerate-forming), irreversible, encoded by ECP030526015_RS09755 and ECP030526015_RS09755.
- L-tartrate => H2O + Oxaloacetate in the cytosol. L(+)-tartrate dehydratase (EC 4.2.1.32), encoded by ECP030526015_RS16630 or ECP030526015_RS16625.
- NAD+ + L-tartrate <=> H+ + NADH + Oxaloglycolate in the cytosol. tartrate dehydrogenase (EC 1.1.1.93), encoded by ECP030526015_RS09755 and ECP030526015_RS09755.
- NAD+ + meso-Tartrate <=> H+ + NADH + Oxaloglycolate in the cytosol. meso-Tartaric acid:NAD+ oxidoreductase (EC 1.1.1.93), encoded by ECP030526015_RS09755 and ECP030526015_RS09755.

Subsystem: Glyoxylate and dicarboxylate metabolism